AGORA2 Enterococcus faecium VRE 13: Reactions with no subsystem
Organism: Enterococcus faecium VRE 13
6 reactions and 6 genes.

- ADP [cytosol] + 4 H+ [extracellular space] + phosphate [cytosol] → ATP [cytosol] + H2O [cytosol] + 3 H+ [cytosol]. ATP synthase (four protons for one ATP) (EC 3.6.3.14), encoded by SMC_RS15030 and unknown gene and SMC_RS15035 and unknown gene and SMC_RS15020 and SMC_RS15025 and unknown gene and SMC_RS15040 and unknown gene. MetaNetX MNXR81785.
- Reduced ferredoxin + NADP+ → Oxidized ferredoxin + H+ + NADPH in the cytosol. frdo (EC 1.18.1.2), no gene assigned.
- H+ + Menaquinone 8 + NADH → Menaquinol 8 + NAD+ in the cytosol. NADH dehydrogenase (menaquinone-8 & 0 protons) (EC 1.6.5.3), encoded by SMC_RS09655. MetaNetX MNXR83428.
- H+ + NADH + Ubiquinone-8 → NAD+ + Ubiquinol-8 in the cytosol. NADH dehydrogenase (ubiquinone-8 ) (EC 1.6.5.3), encoded by SMC_RS09655. MetaNetX MNXR83430.
- 2-Demethylmenaquinone 8 + H+ + NADH → 2-Demethylmenaquinol 8 + NAD+ in the cytosol. NADH dehydrogenase (demethylmenaquinone-8 & 0 protons) (EC 1.6.5.3), encoded by SMC_RS09655. MetaNetX MNXR26765.
- 0.0079397 10-Formyltetrahydrofolate + 0.0079397 2-Demethylmenaquinone 8 + 0.0079397 5-Methyltetrahydrofolate + 0.0079397 acyl carrier protein + 0.0018061 Peptidoglycan polymer (n subunits) + 0.0079397 Adenosylcobalamin + 0.0018061 Anteisoheptadecanoyllipoteichoic acid (n=24), linked, unsubstituted + 0.0018061 Anteisoheptadecanoyllipoteichoic acid (n=24), linked, N-acetyl-D-glucosamine + 0.0018061 Anteisoheptadecanoyllipoteichoic acid (n=24), linked, D-alanine substituted + 0.0018061 Anteisoheptadecanoyllipoteichoic acid (n=24), linked, glucose substituted + 0.26756 L-alanine + 0.0079397 S-Adenosyl-L-methionine + 0.1934 L-arginine + 0.14833 L-asparagine + 0.14833 L-aspartate + 41.2914 ATP + 0.0079397 calcium(2+) + 0.0079397 Chloride + 0.0085871 cardiolipin (tetraoctadecanoyl, n-C18:0) + 0.0085871 cardiolipin (14-methyl-hexadecanoyl, anteiso-C17) + 0.0085871 cardiolipin (15-methyl-hexadecanoyl, iso-C17) + 0.0079397 CoA + 0.0079397 Co2+ + 0.026124 CTP + 0.0079397 Cu2+ + 0.056954 L-cysteine + 0.016556 dATP + 0.010321 dCTP + 0.010321 dGTP + DNA replication + 0.016556 dTTP + 0.0079397 FAD + 0.0079397 Fe2+ + 0.0079397 Fe3+ + 0.261 L-glutamine + 0.261 L-glutamate + 0.40933 Glycine + 0.0018061 glycerol teichoic acid (n=45), linked, unsubstituted + 0.0018061 glycerol teichoic acid (n=45), linked, D-ala substituted + 0.0018061 glycerol teichoic acid (n=45), linked, glucose substituted + 0.0079397 Reduced glutathione + 0.042403 GTP + 41.257 H+ + 0.081948 L-histidine + 0.0018061 Isoheptadecanoyllipoteichoic acid (n=24), linked, unsubstituted + 0.0018061 Isoheptadecanoyllipoteichoic acid (n=24), linked, N-acetyl-D-glucosamine + 0.0018061 Isoheptadecanoyllipoteichoic acid (n=24), linked, D-alanine substituted + 0.0018061 Isoheptadecanoyllipoteichoic acid (n=24), linked, glucose substituted + 0.27043 L-isoleucine + 0.0079397 potassium + 0.34746 L-leucine + 0.3237 L-lysine + 0.1135 L-methionine + 0.0079397 magnesium + 0.0079397 Mn2+ + 0.0079397 Menaquinone 8 + 0.0079397 NAD+ + 0.0079397 NADP+ + 0.0085871 phosphatidylethanolamine (dioctadecanoyl, n-C18:0) + 0.0085871 Phosphatidylethanolamine (14-methyl-hexadecanoyl, anteiso-C17) + 0.0085871 Phosphatidylethanolamine (15-methyl-hexadecanoyl, iso-C17) + 0.0085871 Phosphatidylglycerol (dioctadecanoyl, n-C18:0) + 0.0085871 Phosphatidylglycerol (14-methyl-hexadecanoyl, anteiso-C17) + 0.0085871 Phosphatidylglycerol (15-methyl-hexadecanoyl, iso-C17) + 0.17619 L-phenylalanine + 0.0079397 Protoheme + 0.16103 L-proline + Protein biosynthesis + 0.0079397 Putrescine + 0.0079397 Pyridoxal 5-phosphate + 0.0079397 Ubiquinone-8 + 0.0079397 Riboflavin + RNA transcription + 0.21675 L-serine + 0.0079397 Siroheme + 0.0079397 sulfate + 0.0079397 Spermidine + 0.0018061 Stearoyllipoteichoic acid (n=24), linked, unsubstituted + 0.0018061 Stearoyllipoteichoic acid (n=24), linked, N-acetyl-D-glucosamine + 0.0018061 Stearoyllipoteichoic acid (n=24), linked, D-alanine substituted + 0.0018061 Stearoyllipoteichoic acid (n=24), linked, glucose substituted + 0.0018061 minor teichoic acid (acetylgalactosamine glucose phosphate, n=30) + 0.0079397 5,6,7,8-Tetrahydrofolate + 0.0079397 Thiamine diphosphate + 0.18684 L-threonine + 0.054496 L-tryptophan + 0.11104 L-tyrosine + 0.0018061 Undecaprenyl diphosphate + 0.028225 UTP + 0.30772 L-valine + 0.0079397 Zinc → 0.0072242 Peptidoglycan polymer (n-1 subunits) + 41.257 ADP + 0.0079397 apoprotein + Produced biomass + 0.0079397 Cobinamide + 0.0079397 5,6-Dimethylbenzimidazole + 45.354 H2O + 41.2491 phosphate + 0.1849 Diphosphate in the cytosol. bio1, no gene assigned.